AGORA2 Sarcina nov ERR1022316: Thiamine metabolism
Organism: Sarcina nov ERR1022316
7 reactions and 11 genes.

reaction | equation | compartment | EC | gene rule | PMID
THZPSN: thiazole phosphate synthesis | ATP + L-cysteine + 1-deoxy-D-xylulose 5-phosphate + L-tyrosine → 4-Hydroxy-benzyl alcohol + 4-Methyl-5-(2-phosphoethyl)-thiazole + L-alanine + AMP + CO2 + H2O + H+ + Diphosphate | cytosol | - | unknown genes and (ERR1022316.contigs.RAST.CDS.1766 or ERR1022316.contigs.RAST.CDS.2077 or ERR1022316.contigs.RAST.CDS.715 or ERR1022316.contigs.RAST.CDS.1477 or ERR1022316.contigs.RAST.CDS.2897 or ERR1022316.contigs.RAST.CDS.1859) | -
TMPPP: thiamine-phosphate diphosphorylase | 2-Methyl-4-amino-5-hydroxymethylpyrimidine diphosphate + 4-Methyl-5-(2-phosphoethyl)-thiazole + H+ → Diphosphate + Thiamin monophosphate | cytosol | 2.5.1.3 | ERR1022316.contigs.RAST.CDS.3126 | -
TMDPK: Thiamin Pyrophosphokinase (Ec 2.7.6.2) | ATP + Thiamin → AMP + H+ + Thiamine diphosphate | cytosol | 2.7.6.2 | ERR1022316.contigs.RAST.CDS.3601 | -
TMN: thiaminase | H2O + Thiamin → 4-Amino-5-hydroxymethyl-2-methylpyrimidine + 4-Methyl-5-(2-hydroxyethyl)-thiazole + H+ | cytosol | 3.5.99.2 | ERR1022316.contigs.RAST.CDS.3124 | -
HMPK1: hydroxymethylpyrimidine kinase (ATP) | 4-Amino-5-hydroxymethyl-2-methylpyrimidine + ATP → 4-Amino-2-methyl-5-phosphomethylpyrimidine + ADP + H+ | cytosol | 2.7.1.49 | ERR1022316.contigs.RAST.CDS.3122 | -
PMPK: phosphomethylpyrimidine kinase | 4-Amino-2-methyl-5-phosphomethylpyrimidine + ATP → 2-Methyl-4-amino-5-hydroxymethylpyrimidine diphosphate + ADP | cytosol | 2.7.4.7 | ERR1022316.contigs.RAST.CDS.3122 | -
HETZK: hydroxyethylthiazole kinase | 4-Methyl-5-(2-hydroxyethyl)-thiazole + ATP → 4-Methyl-5-(2-phosphoethyl)-thiazole + ADP + H+ | cytosol | 2.7.1.50 | ERR1022316.contigs.RAST.CDS.3123 | -